No description (dengxiao01/model_contorl): Reactions with no subsystem (part 1 of 3)
Organism: Gallus gallus
409 reactions and 277 genes.

1. mnxr121134, EC 1.2.1.84
   hexadecanoyl-CoA + 2 H(+) + 2 NADPH <=> 2 NADP(+) + hexadecan-1-ol + CoA  (generic compartment 1)
   Genes: FAR1;RCJMB04_2p4

2. mnxr118245, EC 1.1.1.270
   NADP(+) + a 3beta-hydroxysteroid <=> a 3-oxosteroid + NADPH  (generic compartment 1)
   Genes: DHRS11;SDR24C1

3. mnxr121135, EC 1.2.1.84
   octadecanoyl-CoA + 2 H(+) + 2 NADPH <=> 2 NADP(+) + CoA + octadecan-1-ol  (generic compartment 1)
   Genes: FAR1;RCJMB04_2p4

4. mnxr165769, EC 1.1.1.2, 1.1.1.71
   an aldehyde + NADPH <=> NADP(+) + a primary alcohol  (generic compartment 1)
   Genes: AKR1A1;RCJMB04_12g8

5. mnxr165779, EC 1.16.1.6
   2 cob(II)alamin--[cyanocobalamin reductase] + NADP(+) + 2 hydrogen cyanide <=> 2 apo--[cyanocobalamin reductase] + NADPH + 2 cyanocob(III)alamin  (generic compartment 1)
   Genes: MMACHC;RCJMB04_8d5

6. mnxr165875, EC 1.1.1.100
   a 3-oxoacyl-[ACP] + NADPH <=> a (3R)-hydroxyacyl-[ACP] + NADP(+)  (generic compartment 1)
   Genes: FASN;FAS

7. mnxr165582, EC 4.2.1.59
   a (2E)-enoyl-[ACP] + H2O <=> a (3R)-hydroxyacyl-[ACP]  (generic compartment 1)
   Genes: FASN;FAS

8. mnxr166087, EC 1.8.1.9
   [thioredoxin]-dithiol + NADP(+) <=> [thioredoxin]-disulfide + NADPH  (generic compartment 1)
   Genes: SELENOT;RCJMB04_16o1

9. mnxr171840, EC 1.11.1.24
   [thioredoxin]-dithiol + a hydroperoxide <=> [thioredoxin]-disulfide + a ribonucleoside + H2O  (generic compartment 1)
   Genes: PRDX1

10. mnxr165698, EC 3.1.3.1, 3.1.3.2
   a phosphate monoester + H2O <=> a ribonucleoside + phosphate  (generic compartment 1)
   Genes: ACP1;RCJMB04_11a4 or ALPL

11. mnxr165856, EC 1.14.14.1
   an organic molecule + reduced [NADPH--hemoprotein reductase] + O2 <=> oxidized [NADPH--hemoprotein reductase] + a ribonucleoside + H2O  (generic compartment 1)
   Genes: CYP1A2 or CYP1A1 [CYP1A4] or CYP1A5 or CYP2C23a [CYP2H1] or CYP2C23b [CYP2H2]

12. mnxr165684, EC 1.14.14.32
   reduced [NADPH--hemoprotein reductase] + 17alpha-hydroxyprogesterone + O2 <=> oxidized [NADPH--hemoprotein reductase] + acetate + androst-4-ene-3,17-dione + H2O  (generic compartment 1)
   Genes: CYP17A1;CYP17

13. mnxr166165, EC 1.14.14.18
   3 reduced [NADPH--hemoprotein reductase] + heme b + 3 O2 <=> 3 oxidized [NADPH--hemoprotein reductase] + biliverdin IXalpha + CO + Fe(2+) + 3 H2O  (generic compartment 1)
   Genes: HMOX1

14. mnxr167425, EC 1.14.14.14
   3 reduced [NADPH--hemoprotein reductase] + testosterone + 3 O2 <=> 3 oxidized [NADPH--hemoprotein reductase] + formate + 17beta-estradiol + 4 H2O  (generic compartment 1)
   Genes: CYP19A1;AROM;CYP19

15. mnxr167426, EC 1.14.14.14
   3 reduced [NADPH--hemoprotein reductase] + androst-4-ene-3,17-dione + 3 O2 <=> 3 oxidized [NADPH--hemoprotein reductase] + formate + estrone + 4 H2O  (generic compartment 1)
   Genes: CYP19A1;AROM;CYP19

16. mnxr169464, EC 1.14.14.32
   reduced [NADPH--hemoprotein reductase] + 17alpha-hydroxypregnenolone + O2 <=> oxidized [NADPH--hemoprotein reductase] + acetate + 3beta-hydroxyandrost-5-en-17-one + H2O  (generic compartment 1)
   Genes: CYP17A1;CYP17

17. mnxr169696
   reduced [NADPH--hemoprotein reductase] + all-trans-retinoate + O2 <=> oxidized [NADPH--hemoprotein reductase] + all-trans-(4S)-hydroxyretinoate + H2O  (generic compartment 1)
   Genes: CYP26A1;CYP26

18. mnxr165869, EC 3.1.1.2
   acetate + a phenol <=> a phenyl acetate + H2O  (generic compartment 1)
   Genes: PON1 [PON2]

19. mnxr167819
   H(+) + acetate + 1-O-hexadecyl-sn-glycero-3-phosphocholine <=> 1-O-hexadecyl-2-acetyl-sn-glycero-3-phosphocholine + H2O  (generic compartment 1)
   Genes: PAFAH1B2;PAFAHB;RCJMB04_1f10

20. mnxr170265
   CDP-choline + 1-O-hexadecyl-2-acetyl-sn-glycerol <=> CMP + H(+) + 1-O-hexadecyl-2-acetyl-sn-glycero-3-phosphocholine  (generic compartment 1)
   Genes: CEPT1;RCJMB04_11l7

21. mnxr168039
   1-O-hexadecyl-sn-glycero-3-phosphate + H(+) + acetate <=> 1-O-hexadecyl-2-acetyl-sn-glycero-3-phosphate + H2O  (generic compartment 1)
   Genes: PAFAH1B2;PAFAHB;RCJMB04_1f10

22. mnxr168040
   1-O-hexadecyl-2-acetyl-sn-glycero-3-phosphoethanolamine + H2O <=> H(+) + acetate + 1-O-hexadecyl-sn-glycero-3-phosphoethanolamine  (generic compartment 1)
   Genes: PAFAH1B2;PAFAHB;RCJMB04_1f10

23. mnxr171045
   ADP-ribose + acetate <=> 1''-O-acetyl-ADP-alpha-D-ribose + H(+) + H2O  (generic compartment 1)
   Genes: ADPRS;ADPRHL2;ARH3;RCJMB04_30e5

24. mnxr171062, EC 3.5.1.98
   N(6)-acetyl-L-lysyl-[histone] + H2O <=> L-lysyl-[histone] + acetate  (generic compartment 1)
   Genes: HDAC1;HDAC1A or HDAC2 or HDAC3 or HDAC4 or hdac9;RCJMB04_10m2

25. mnxr192013, EC 3.1.1.47
   a 1-O-alkyl-2-acetyl-sn-glycero-3-phosphocholine + H2O <=> acetate + 1-O-alkyl-sn-glycero-3-phosphocholine  (generic compartment 1)
   Genes: PAFAH1B2;PAFAHB;RCJMB04_1f10 or PLA2G7

26. mnxr171843, EC 1.11.1.27
   a hydroperoxide + 2 glutathione <=> glutathione disulfide + a ribonucleoside + H2O  (generic compartment 1)
   Genes: PRDX6;RCJMB04_18k11

27. mnxr166219, EC 1.3.1.10, 1.3.1.104, 1.3.1.39
   a (2E)-enoyl-[ACP] + NADPH <=> a 2,3-saturated acyl-[ACP] + NADP(+)  (generic compartment 1)
   Genes: FASN;FAS

28. mnxr167157
   (9Z)-octadecenoyl-CoA + 2 H(+) + 2 NADPH <=> 2 NADP(+) + CoA + (9Z)-octadecen-1-ol  (generic compartment 1)
   Genes: FAR1;RCJMB04_2p4

29. mnxr167164
   2 H(+) + (9Z,12Z)-octadecadienoyl-CoA + 2 NADPH <=> (9Z,12Z)-octadecadien-1-ol + 2 NADP(+) + CoA  (generic compartment 1)
   Genes: FAR1;RCJMB04_2p4

30. mnxr168059
   3-oxobutanoyl-[ACP] + NADPH <=> (3R)-hydroxybutanoyl-[ACP] + NADP(+)  (generic compartment 1)
   Genes: FASN;FAS

31. mnxr168060
   (3R)-hydroxybutanoyl-[ACP] <=> (2E)-butenoyl-[ACP] + H2O  (generic compartment 1)
   Genes: FASN;FAS

32. mnxr168061
   (2E)-butenoyl-[ACP] + NADPH <=> butanoyl-[ACP] + NADP(+)  (generic compartment 1)
   Genes: FASN;FAS

33. mnxr168062
   butanoyl-[ACP] + carboxyacetyl-[acyl-carrier protein] <=> 3-oxohexanoyl-[ACP] + holo-[ACP] + CO2  (generic compartment 1)
   Genes: FASN;FAS

34. mnxr168063
   3-oxohexanoyl-[ACP] + NADPH <=> (3R)-hydroxyhexanoyl-[ACP] + NADP(+)  (generic compartment 1)
   Genes: FASN;FAS

35. mnxr168064
   (3R)-hydroxyhexanoyl-[ACP] <=> (2E)-hexenoyl-[ACP] + H2O  (generic compartment 1)
   Genes: FASN;FAS

36. mnxr168065
   (2E)-hexenoyl-[ACP] + NADPH <=> hexanoyl-[ACP] + NADP(+)  (generic compartment 1)
   Genes: FASN;FAS

37. mnxr168066
   hexanoyl-[ACP] + carboxyacetyl-[acyl-carrier protein] <=> 3-oxooctanoyl-[ACP] + holo-[ACP] + CO2  (generic compartment 1)
   Genes: FASN;FAS

38. mnxr168067
   3-oxooctanoyl-[ACP] + NADPH <=> (3R)-hydroxyoctanoyl-[ACP] + NADP(+)  (generic compartment 1)
   Genes: FASN;FAS

39. mnxr168068
   (3R)-hydroxyoctanoyl-[ACP] <=> (2E)-octenoyl-[ACP] + H2O  (generic compartment 1)
   Genes: FASN;FAS

40. mnxr168069
   (2E)-octenoyl-[ACP] + NADPH <=> octanoyl-[ACP] + NADP(+)  (generic compartment 1)
   Genes: FASN;FAS

41. mnxr168070
   octanoyl-[ACP] + carboxyacetyl-[acyl-carrier protein] <=> 3-oxodecanoyl-[ACP] + holo-[ACP] + CO2  (generic compartment 1)
   Genes: FASN;FAS

42. mnxr168071
   3-oxodecanoyl-[ACP] + NADPH <=> (3R)-hydroxydecanoyl-[ACP] + NADP(+)  (generic compartment 1)
   Genes: FASN;FAS

43. mnxr168072
   (3R)-hydroxydecanoyl-[ACP] <=> (2E)-decenoyl-[ACP] + H2O  (generic compartment 1)
   Genes: FASN;FAS

44. mnxr168073
   (2E)-decenoyl-[ACP] + NADPH <=> decanoyl-[ACP] + NADP(+)  (generic compartment 1)
   Genes: FASN;FAS

45. mnxr168074
   decanoyl-[ACP] + carboxyacetyl-[acyl-carrier protein] <=> 3-oxododecanoyl-[ACP] + holo-[ACP] + CO2  (generic compartment 1)
   Genes: FASN;FAS

46. mnxr168075
   3-oxododecanoyl-[ACP] + NADPH <=> (3R)-hydroxydodecanoyl-[ACP] + NADP(+)  (generic compartment 1)
   Genes: FASN;FAS

47. mnxr168076
   (3R)-hydroxydodecanoyl-[ACP] <=> (2E)-dodecenoyl-[ACP] + H2O  (generic compartment 1)
   Genes: FASN;FAS

48. mnxr168077
   (2E)-dodecenoyl-[ACP] + NADPH <=> NADP(+) + Dodecanoyl-[acyl-carrier protein]  (generic compartment 1)
   Genes: FASN;FAS

49. mnxr168079
   3-oxotetradecanoyl-[ACP] + NADPH <=> (3R)-hydroxytetradecanoyl-[ACP] + NADP(+)  (generic compartment 1)
   Genes: FASN;FAS

50. mnxr168080
   (3R)-hydroxytetradecanoyl-[ACP] <=> (2E)-tetradecenoyl-[ACP] + H2O  (generic compartment 1)
   Genes: FASN;FAS

51. mnxr168081
   (2E)-tetradecenoyl-[ACP] + NADPH <=> tetradecanoyl-[ACP] + NADP(+)  (generic compartment 1)
   Genes: FASN;FAS

52. mnxr166625, EC 3.1.2.14
   tetradecanoyl-[ACP] + H2O <=> holo-[ACP] + tetradecanoate  (generic compartment 1)
   Genes: FASN;FAS

53. mnxr166239, EC 2.3.1.41
   a fatty acyl-[ACP] + carboxyacetyl-[acyl-carrier protein] <=> holo-[ACP] + a 3-oxoacyl-[ACP] + CO2  (generic compartment 1)
   Genes: FASN;FAS

54. mnxr168055, EC 2.3.1.38
   acetyl-[ACP] + CoA <=> holo-[ACP] + acetyl-CoA  (generic compartment 1)
   Genes: FASN;FAS

55. mnxr168056, EC 2.3.1.39
   holo-[ACP] + malonyl-CoA <=> CoA + carboxyacetyl-[acyl-carrier protein]  (generic compartment 1)
   Genes: FASN;FAS

56. mnxr168058
   acetyl-[ACP] + carboxyacetyl-[acyl-carrier protein] <=> 3-oxobutanoyl-[ACP] + holo-[ACP] + CO2  (generic compartment 1)
   Genes: FASN;FAS

57. mnxr168078
   3-oxotetradecanoyl-[ACP] + holo-[ACP] + CO2 <=> Dodecanoyl-[acyl-carrier protein] + carboxyacetyl-[acyl-carrier protein]  (generic compartment 1)
   Genes: FASN;FAS

58. mnxr168082
   tetradecanoyl-[ACP] + carboxyacetyl-[acyl-carrier protein] <=> 3-oxohexadecanoyl-[ACP] + holo-[ACP] + CO2  (generic compartment 1)
   Genes: FASN;FAS

59. mnxr168083
   3-oxohexadecanoyl-[ACP] + NADPH <=> (3R)-hydroxyhexadecanoyl-[ACP] + NADP(+)  (generic compartment 1)
   Genes: FASN;FAS

60. mnxr168084
   (3R)-hydroxyhexadecanoyl-[ACP] <=> (2E)-hexadecenoyl-[ACP] + H2O  (generic compartment 1)
   Genes: FASN;FAS

61. mnxr168085
   (2E)-hexadecenoyl-[ACP] + NADPH <=> hexadecanoyl-[ACP] + NADP(+)  (generic compartment 1)
   Genes: FASN;FAS

62. mnxr168086
   hexadecanoyl-[ACP] + carboxyacetyl-[acyl-carrier protein] <=> 3-oxooctadecanoyl-[ACP] + holo-[ACP] + CO2  (generic compartment 1)
   Genes: FASN;FAS

63. mnxr168087
   3-oxooctadecanoyl-[ACP] + NADPH <=> (3R)-hydroxyoctadecanoyl-[ACP] + NADP(+)  (generic compartment 1)
   Genes: FASN;FAS

64. mnxr168088
   (3R)-hydroxyoctadecanoyl-[ACP] <=> (2E)-octadecenoyl-[ACP] + H2O  (generic compartment 1)
   Genes: FASN;FAS

65. mnxr168089
   (2E)-octadecenoyl-[ACP] + NADPH <=> octadecanoyl-[ACP] + NADP(+)  (generic compartment 1)
   Genes: FASN;FAS

66. mnxr171953
   octadecanoyl-[ACP] + H2O <=> holo-[ACP] + octadecanoate  (generic compartment 1)
   Genes: FASN;FAS

67. mnxr168090, EC 3.1.2.14
   hexadecanoate + holo-[ACP] <=> hexadecanoyl-[ACP] + H2O  (generic compartment 1)
   Genes: FASN;FAS

68. mnxr167450
   H(+) + octadecanoate + glycerol <=> 1-octadecanoylglycerol + H2O  (generic compartment 1)
   Genes: ABHD12;RCJMB04_24m17

69. mnxr194207
   octadecanoate + L-phenylalanine <=> N-octadecanoyl-L-phenylalanine + H2O  (generic compartment 1)
   Genes: PM20D1;RCJMB04_8d17

70. mnxr168881
   5alpha-cholest-8,14-dien-3beta-ol + H(+) + NADPH <=> 5alpha-cholest-8-en-3beta-ol + NADP(+)  (generic compartment 1)
   Genes: LBR

71. mnxr169918, EC 1.2.1.84
   a long-chain primary fatty alcohol + 2 NADP(+) + CoA <=> a long-chain fatty acyl-CoA + 2 NADPH  (generic compartment 1)
   Genes: FAR1;RCJMB04_2p4

72. mnxr165735, EC 6.2.1.3
   diphosphate + a long-chain fatty acyl-CoA + AMP <=> ATP + a long-chain fatty acid + CoA  (generic compartment 1)
   Genes: ACSBG2;RCJMB04_9i11

73. mnxr148340, EC 2.3.1.87
   acetyl-CoA + 2-arylethylamine <=> N-acetyl-2-arylethylamine + CoA  (generic compartment 1)
   Genes: AANAT;SNAT

74. mnxr165444, EC 2.3.1.57
   an alkane-alpha,omega-diamine + acetyl-CoA <=> an N-acetylalkane-alpha,omega-diamine + CoA  (generic compartment 1)
   Genes: SAT1;SAT;SSAT

75. mnxr165816, EC 2.3.1.5
   acetyl-CoA + an arylamine <=> CoA + an N-acetylarylamine  (generic compartment 1)
   Genes: ARY1_CHICK or ARY2_CHICK or ARYL_CHICK

76. mnxr166159, EC 2.3.1.16
   acetyl-CoA + an acyl-CoA <=> CoA + a 3-oxoacyl-CoA  (generic compartment 1)
   Genes: SCP2

77. mnxr167792
   tetradecanedioyl-CoA + acetyl-CoA <=> 3-oxohexadecanedioyl-CoA + CoA  (generic compartment 1)
   Genes: SCP2

78. mnxr171594
   carboxymethyluridine(34) in tRNA + 5'-deoxyadenosine + CoA + L-methionine <=> uridine(34) in tRNA + (S)-S-adenosyl-L-methionine + acetyl-CoA + H2O  (generic compartment 1)
   Genes: ELP3;RCJMB04_33o1

79. mnxr165549, EC 2.1.1.77
   [protein]-L-beta-isoaspartate alpha-methyl ester + S-adenosyl-L-homocysteine <=> [protein]-L-beta-isoaspartate + (S)-S-adenosyl-L-methionine  (generic compartment 1)
   Genes: PCMT1;RCJMB04_11o11

80. mnxr165616, EC 2.1.1.37
   a 2'-deoxycytidine in DNA + (S)-S-adenosyl-L-methionine <=> a 5-methyl-2'-deoxycytidine in DNA + S-adenosyl-L-homocysteine  (generic compartment 1)
   Genes: DNMT3A or DNMT1;AIM;DNMT

81. mnxr166019, EC 2.1.1.85
   N(tele)-methyl-L-histidyl-[protein] + S-adenosyl-L-homocysteine <=> L-histidyl-[protein] + (S)-S-adenosyl-L-methionine  (generic compartment 1)
   Genes: SETD3;RCJMB04_1k10

82. mnxr170246
   (3S)-3-hydroxy-L-histidyl-[protein] + CO2 + succinate <=> L-histidyl-[protein] + 2-oxoglutarate + O2  (generic compartment 1)
   Genes: RIOX1;NO66;RCJMB04_1k4

83. mnxr194703
   L-histidyl-[protein] + (S)-S-adenosyl-L-methionine <=> S-adenosyl-L-homocysteine + N(pros)-methyl-L-histidyl-[protein]  (generic compartment 1)
   Genes: METTL9;RCJMB04_2a9

84. mnxr166539, EC 2.1.1.201
   a 2-methoxy-6-all-trans-polyprenyl-1,4-benzoquinol + (S)-S-adenosyl-L-methionine <=> a 6-methoxy-3-methyl-2-all-trans-polyprenyl-1,4-benzoquinol + S-adenosyl-L-homocysteine  (generic compartment 1)
   Genes: COQ5;RCJMB04_5j20

85. mnxr167392, EC 2.1.1.n8
   small RNA 3'-end nucleotide + (S)-S-adenosyl-L-methionine <=> small RNA 3'-end 2'-O-methylnucleotide + S-adenosyl-L-homocysteine  (generic compartment 1)
   Genes: HENMT1

86. mnxr168247, EC 2.1.1.202, 2.1.1.203
   cytidine(34) in tRNA precursor + (S)-S-adenosyl-L-methionine <=> 5-methylcytidine(34) in tRNA precursor + S-adenosyl-L-homocysteine  (generic compartment 1)
   Genes: NSUN2;RCJMB04_4l11

87. mnxr168249, EC 2.1.1.202
   cytidine(48) in tRNA + (S)-S-adenosyl-L-methionine <=> 5-methylcytidine(48) in tRNA + S-adenosyl-L-homocysteine  (generic compartment 1)
   Genes: NSUN2;RCJMB04_4l11

88. mnxr168250, EC 2.1.1.202
   cytidine(49) in tRNA + (S)-S-adenosyl-L-methionine <=> 5-methylcytidine(49) in tRNA + S-adenosyl-L-homocysteine  (generic compartment 1)
   Genes: NSUN2;RCJMB04_4l11

89. mnxr169140, EC 2.1.1.321
   L-arginyl-[protein] + (S)-S-adenosyl-L-methionine <=> N(omega)-methyl-L-arginyl-[protein] + S-adenosyl-L-homocysteine  (generic compartment 1)
   Genes: PRMT7;RCJMB04_28e13

90. mnxr171121
   N(omega)-methyl-L-arginyl-[protein] + CO2 + succinate + formaldehyde <=> N(omega),N(omega)'-dimethyl-L-arginyl-[protein] + 2-oxoglutarate + O2  (generic compartment 1)
   Genes: JMJD6;PTDSR;RCJMB04_1m8

91. mnxr171097
   L-arginyl-[protein] + 2 CO2 + 2 succinate + 2 formaldehyde <=> N(omega),N(omega)'-dimethyl-L-arginyl-[protein] + 2 2-oxoglutarate + 2 O2  (generic compartment 1)
   Genes: JMJD6;PTDSR;RCJMB04_1m8

92. mnxr165813, EC 1.14.11.4
   L-lysyl-[collagen] + 2-oxoglutarate + O2 <=> (5R)-5-hydroxy-L-lysyl-[collagen] + CO2 + succinate  (generic compartment 1)
   Genes: PLOD1;PLOD

93. mnxr165987, EC 1.14.11.2
   L-prolyl-[collagen] + 2-oxoglutarate + O2 <=> trans-4-hydroxy-L-prolyl-[collagen] + CO2 + succinate  (generic compartment 1)
   Genes: P4HA1;P4HA or P4HA2;RCJMB04_5l17

94. mnxr166242, EC 1.14.11.7
   L-prolyl-[collagen] + 2-oxoglutarate + O2 <=> trans-3-hydroxy-L-prolyl-[collagen] + CO2 + succinate  (generic compartment 1)
   Genes: P3H1;LEPRE1 or P3H2;LEPREL1

95. mnxr167393, EC 1.14.11.42
   7-[(3S)-3-amino-3-carboxypropyl]wyosine(37) in tRNA(Phe) + 2-oxoglutarate + O2 <=> 7-(2-hydroxy-3-amino-3-carboxypropyl)wyosine(37) in tRNA(Phe) + CO2 + succinate  (generic compartment 1)
   Genes: TYW5

96. mnxr167828, EC 1.3.5.1, 1.3.5.4
   succinate + a quinone <=> a quinol + fumarate  (generic compartment 1)
   Genes: SDHA or SDHB

97. mnxr168107, EC 1.14.11.27
   L-lysyl(36)-[histone H3] + 2 CO2 + 2 succinate + 2 formaldehyde <=> N(6),N(6)-dimethyl-L-lysyl(36)-[histone H3] + 2 2-oxoglutarate + 2 O2  (generic compartment 1)
   Genes: RIOX1;NO66;RCJMB04_1k4

98. mnxr170866
   4-hydroxy-L-lysyl-[protein] + CO2 + succinate <=> L-lysyl-[protein] + 2-oxoglutarate + O2  (generic compartment 1)
   Genes: JMJD4;RCJMB04_32n10

99. mnxr166358, EC 1.4.3.13
   (S)-2-amino-6-oxohexanoyl-[protein] + NH4(+) + H2O2 <=> L-lysyl-[protein] + O2 + H2O  (generic compartment 1)
   Genes: LOXL2 or LOX

100. mnxr169074
   N(6)-glutaryl-L-lysyl-[protein] + NAD(+) + H2O <=> L-lysyl-[protein] + 2''-O-glutaryl-ADP-D-ribose + nicotinamide  (generic compartment 1)
   Genes: SIRT5

101. mnxr169075
   N(6)-succinyl-L-lysyl-[protein] + NAD(+) + H2O <=> L-lysyl-[protein] + 2''-O-succinyl-ADP-D-ribose + nicotinamide  (generic compartment 1)
   Genes: SIRT5

102. mnxr169076
   N(6)-malonyl-L-lysyl-[protein] + NAD(+) + H2O <=> L-lysyl-[protein] + 2''-O-malonyl-ADP-D-ribose + nicotinamide  (generic compartment 1)
   Genes: SIRT5

103. mnxr169380, EC 3.5.1.124
   N(6)-(1-hydroxy-2-oxopropyl)-L-lysyl-[protein] + H2O <=> L-lysyl-[protein] + lactate  (generic compartment 1)
   Genes: PARK7

104. mnxr169735
   N(6)-methyl-L-lysyl-[protein] + S-adenosyl-L-homocysteine <=> L-lysyl-[protein] + (S)-S-adenosyl-L-methionine  (generic compartment 1)
   Genes: SMYD2

105. mnxr170370, EC 2.3.2.13
   L-glutaminyl-[protein] + L-lysyl-[protein] <=> [protein]-L-lysyl-N(6)-5-L-glutamyl-[protein] + NH4(+)  (generic compartment 1)
   Genes: TGM2

106. mnxr165805, EC 3.5.1.44
   L-glutaminyl-[protein] + H2O <=> L-glutamyl-[protein] + NH4(+)  (generic compartment 1)
   Genes: TGM2

107. mnxr171068
   L-glutamyl-[protein] + NAD(+) <=> 5-O-(ADP-D-ribosyl)-L-glutamyl-[protein] + nicotinamide  (generic compartment 1)
   Genes: PARP1;ADPRT

108. mnxr166002, EC 2.4.2.31
   L-arginyl-[protein] + NAD(+) <=> N(omega)-(ADP-D-ribosyl)-L-arginyl-[protein] + nicotinamide  (generic compartment 1)
   Genes: ART1D [MADPRT] or NRT1_CHICK or NRT2_CHICK

109. mnxr170278
   4-O-(ADP-D-ribosyl)-L-aspartyl-[protein] + nicotinamide <=> L-aspartyl-[protein] + NAD(+)  (generic compartment 1)
   Genes: PARP1;ADPRT

110. mnxr165427, EC 1.1.1.1, 1.1.1.71
   NADH + an aldehyde <=> a primary alcohol + NAD(+)  (generic compartment 1)
   Genes: ADH1C [ADH1]

111. mnxr165428, EC 1.1.1.1
   NADH + a ketone <=> a secondary alcohol + NAD(+)  (generic compartment 1)
   Genes: ADH1C [ADH1]

112. mnxr168920, EC 1.6.2.2
   2 [Fe(II)-cytochrome b5] + NAD(+) <=> 2 [Fe(III)-cytochrome b5] + NADH  (generic compartment 1)
   Genes: CYB5R2;RCJMB04_32e2

113. mnxr168899, EC 1.14.19.17
   2 [Fe(II)-cytochrome b5] + an N-acylsphinganine + O2 <=> 2 [Fe(III)-cytochrome b5] + an N-acylsphing-4-enine + 2 H2O  (generic compartment 1)
   Genes: DEGS1;DES1;RCJMB04_22e12

114. mnxr170452, EC 1.14.18.9
   6 [Fe(II)-cytochrome b5] + 4,4-dimethyl-5alpha-cholest-7-en-3beta-ol + 3 O2 <=> 6 [Fe(III)-cytochrome b5] + 4alpha-carboxy-4beta-methyl-5alpha-cholest-7-ene-3beta-ol + 4 H2O  (generic compartment 1)
   Genes: MSMO1;SC4MOL;RCJMB04_5j19

115. mnxr165970, EC 2.7.8.27
   an N-acylsphing-4-enine + a 1,2-diacyl-sn-glycero-3-phosphocholine <=> a sphingomyelin + a 1,2-diacyl-sn-glycerol  (generic compartment 1)
   Genes: SGMS1;MOB;RCJMB04_29o9

116. mnxr166808, EC 2.7.8.2
   CDP-choline + a 1,2-diacyl-sn-glycerol <=> CMP + a 1,2-diacyl-sn-glycero-3-phosphocholine  (generic compartment 1)
   Genes: CEPT1;RCJMB04_11l7 or CHPT1;RCJMB04_34i2

117. mnxr165568, EC 2.3.1.23
   a 1,2-diacyl-sn-glycero-3-phosphocholine + CoA <=> a 1-acyl-sn-glycero-3-phosphocholine + an acyl-CoA  (generic compartment 1)
   Genes: mboat2;oact2;RCJMB04_10b24 or PRDX6;RCJMB04_18k11

118. mnxr165710, EC 3.1.1.5
   a 1-acyl-sn-glycero-3-phosphocholine + H2O <=> sn-glycerol 3-phosphocholine + a fatty acid  (generic compartment 1)
   Genes: PLA2G4A;CPLA2;PLA2G4

119. mnxr165506, EC 3.1.1.3, 3.1.1.34, 3.1.1.79
   a fatty acid + a diacylglycerol <=> a triacylglycerol + H2O  (generic compartment 1)
   Genes: LPL

120. mnxr165760, EC 3.1.1.4
   a 1,2-diacyl-sn-glycero-3-phosphocholine + H2O <=> a 1-acyl-sn-glycero-3-phosphocholine + a fatty acid  (generic compartment 1)
   Genes: PLA2G4A;CPLA2;PLA2G4 or PRDX6;RCJMB04_18k11

121. mnxr166133, EC 2.3.1.43
   a 1,2-diacyl-sn-glycero-3-phosphocholine + a sterol <=> a 1-acyl-sn-glycero-3-phosphocholine + a sterol ester  (generic compartment 1)
   Genes: LCAT

122. mnxr165961, EC 3.1.1.32
   a 1,2-diacyl-sn-glycero-3-phosphocholine + H2O <=> a 2-acyl-sn-glycero-3-phosphocholine + a fatty acid  (generic compartment 1)
   Genes: LPL

123. mnxr166734, EC 3.1.1.64
   11-cis-retinol + a fatty acid <=> an all-trans-retinyl ester + H2O  (generic compartment 1)
   Genes: RPE65

124. mnxr165727, EC 2.3.1.15
   sn-glycerol 3-phosphate + an acyl-CoA <=> CoA + a 1-acyl-sn-glycero-3-phosphate  (generic compartment 1)
   Genes: GPAT3;AGPAT9;RCJMB04_5j9

125. mnxr166040, EC 2.3.1.51
   a 1,2-diacyl-sn-glycero-3-phosphate + CoA <=> a 1-acyl-sn-glycero-3-phosphate + an acyl-CoA  (generic compartment 1)
   Genes: GPAT3;AGPAT9;RCJMB04_5j9 or LCLAT1;AGPAT8;LYCAT;RCJMB04_5b22 or mboat2;oact2;RCJMB04_10b24

126. mnxr167307
   (9Z)-octadecenoyl-CoA + a 1-acyl-sn-glycero-3-phosphate <=> a 1-acyl-2-(9Z-octadecenoyl)-sn-glycero-3-phosphate + CoA  (generic compartment 1)
   Genes: LCLAT1;AGPAT8;LYCAT;RCJMB04_5b22

127. mnxr166820, EC 2.3.1.n7
   a 1-acyl-sn-glycero-3-phosphoethanolamine + an acyl-CoA <=> a 1,2-diacyl-sn-glycero-3-phosphoethanolamine + CoA  (generic compartment 1)
   Genes: mboat2;oact2;RCJMB04_10b24

128. mnxr166511, EC 2.7.8.29
   a 1,2-diacyl-sn-glycero-3-phospho-L-serine + ethanolamine <=> a 1,2-diacyl-sn-glycero-3-phosphoethanolamine + L-serine  (generic compartment 1)
   Genes: PTDSS1;RCJMB04_2p18 or PTDSS1

129. mnxr166809, EC 2.7.8.1
   CMP + a 1,2-diacyl-sn-glycero-3-phosphoethanolamine <=> CDP-ethanolamine + a 1,2-diacyl-sn-glycerol  (generic compartment 1)
   Genes: CEPT1;RCJMB04_11l7

130. mnxr170244
   CMP + H(+) + 1,2-di-(9Z-octadecenoyl)-sn-glycero-3-phosphoethanolamine <=> CDP-ethanolamine + 1,2-di-(9Z-octadecenoyl)-sn-glycerol  (generic compartment 1)
   Genes: CEPT1;RCJMB04_11l7

131. mnxr170245
   CMP + H(+) + 1-hexadecanoyl-2-(9Z-octadecenoyl)-sn-glycero-3-phosphoethanolamine <=> CDP-ethanolamine + 1-hexadecanoyl-2-(9Z-octadecenoyl)-sn-glycerol  (generic compartment 1)
   Genes: CEPT1;RCJMB04_11l7

132. mnxr170263
   CMP + H(+) + 1,2-di-(9Z-hexadecenoyl)-sn-glycero-3-phosphoethanolamine <=> CDP-ethanolamine + 1,2-di-(9Z-hexadecenoyl)-sn-glycerol  (generic compartment 1)
   Genes: CEPT1;RCJMB04_11l7

133. mnxr170262
   CDP-choline + 1,2-di-(9Z-hexadecenoyl)-sn-glycerol <=> CMP + H(+) + 1,2-di-(9Z-hexadecenoyl)-sn-glycero-3-phosphocholine  (generic compartment 1)
   Genes: CEPT1;RCJMB04_11l7

134. mnxr170243
   CDP-choline + 1-hexadecanoyl-2-(9Z-octadecenoyl)-sn-glycerol <=> CMP + 1-hexadecanoyl-2-(9Z-octadecenoyl)-sn-glycero-3-phosphocholine + H(+)  (generic compartment 1)
   Genes: CEPT1;RCJMB04_11l7 or CHPT1;RCJMB04_34i2

135. mnxr167120
   (9Z)-octadecenoyl-CoA + 1-hexadecanoyl-sn-glycero-3-phosphocholine <=> 1-hexadecanoyl-2-(9Z-octadecenoyl)-sn-glycero-3-phosphocholine + CoA  (generic compartment 1)
   Genes: mboat2;oact2;RCJMB04_10b24

136. mnxr170242
   CDP-choline + 1,2-di-(9Z-octadecenoyl)-sn-glycerol <=> CMP + 1,2-di-(9Z-octadecenoyl)-sn-glycero-3-phosphocholine + H(+)  (generic compartment 1)
   Genes: CEPT1;RCJMB04_11l7

137. mnxr167505
   (9Z)-octadecenoate + (9Z-octadecenoyl)-sn-glycero-3-phosphocholine + H(+) <=> 1,2-di-(9Z-octadecenoyl)-sn-glycero-3-phosphocholine + H2O  (generic compartment 1)
   Genes: LPL

138. mnxr166837, EC 3.1.4.11
   1D-myo-inositol 1,4,5-trisphosphate + a 1,2-diacyl-sn-glycerol <=> a 1,2-diacyl-sn-glycero-3-phospho-(1D-myo-inositol-4,5-bisphosphate) + H2O  (generic compartment 1)
   Genes: GDPD5;GDE2 or PLCZ1

139. mnxr189800, EC 2.7.1.149
   a 1,2-diacyl-sn-glycero-3-phospho-(1D-myo-inositol-4,5-bisphosphate) + ADP <=> ATP + a 1,2-diacyl-sn-glycero-3-phospho-(1D-myo-inositol-5-phosphate)  (generic compartment 1)
   Genes: PIP4K2A;PIP5K2A;RCJMB04_33l24

140. mnxr189798, EC 3.1.3.95
   a 1,2-diacyl-sn-glycero-3-phospho-(1D-myo-inositol-3,5-bisphosphate) + H2O <=> a 1,2-diacyl-sn-glycero-3-phospho-(1D-myo-inositol-5-phosphate) + phosphate  (generic compartment 1)
   Genes: MTMR2;RCJMB04_23g22 or MTMR8;RCJMB04_3d12

141. mnxr189817, EC 2.7.1.68
   a 1,2-diacyl-sn-glycero-3-phospho-(1D-myo-inositol 4-phosphate) + ATP <=> a 1,2-diacyl-sn-glycero-3-phospho-(1D-myo-inositol-4,5-bisphosphate) + ADP  (generic compartment 1)
   Genes: PIP5K1B;RCJMB04_20j15

142. mnxr168012
   ethanolamine + 1-hexadecanoyl-2-(4Z,7Z,10Z,13Z,16Z,19Z-docosahexaenoyl)-sn-glycero-3-phosphoserine <=> 1-hexadecanoyl-2-(4Z,7Z,10Z,13Z,16Z,19Z-docosahexaenoyl)-sn-glycero-3-phosphoethanolamine + L-serine  (generic compartment 1)
   Genes: PTDSS1

143. mnxr168013
   ethanolamine + 1-octadecanoyl-2-(4Z,7Z,10Z,13Z,16Z,19Z-docosahexaenoyl)-sn-glycero-3-phosphoserine <=> 1-octadecanoyl-2-(4Z,7Z,10Z,13Z,16Z,19Z-docosahexaenoyl)-sn-glycero-3-phosphoethanolamine + L-serine  (generic compartment 1)
   Genes: PTDSS1

144. mnxr168014
   ethanolamine + 1-(1Z-octadecenyl)-2-(4Z,7Z,10Z,13Z,16Z,19Z-docosahexaenoyl)-sn-glycero-3-phospho-L-serine <=> 1-(1Z-octadecenyl)-2-(4Z,7Z,10Z,13Z,16Z,19Z-docosahexaenoyl)-sn-glycero-3-phosphoethanolamine + L-serine  (generic compartment 1)
   Genes: PTDSS1

145. mnxr168015
   ethanolamine + 1-octadecanoyl-2-(5Z,8Z,11Z,14Z)-eicosatetraenoyl-sn-glycero-3-phosphoserine <=> 1-octadecanoyl-2-(5Z,8Z,11Z,14Z)-eicosatetraenoyl-sn-glycero-3-phosphoethanolamine + L-serine  (generic compartment 1)
   Genes: PTDSS1

146. mnxr168025
   ethanolamine + 1-(1Z-octadecenyl)-2-(9Z-octadecenoyl)-sn-glycero-3-phospho-L-serine <=> 1-(1Z-octadecenyl)-2-(9Z-octadecenoyl)-sn-glycero-3-phosphoethanolamine + L-serine  (generic compartment 1)
   Genes: PTDSS1

147. mnxr168026
   ethanolamine + 1-(1Z-octadecenyl)-2-(5Z,8Z,11Z,14Z-eicosatetraenoyl)-sn-glycero-3-phospho-L-serine <=> 1-(1Z-octadecenyl)-2-(5Z,8Z,11Z,14Z- eicosatetraenoyl)-sn-glycero-3-phosphoethanolamine + L-serine  (generic compartment 1)
   Genes: PTDSS1

148. mnxr168611
   a 1,2-diacyl-sn-glycero-3-phosphocholine + L-serine <=> a 1,2-diacyl-sn-glycero-3-phospho-L-serine + choline  (generic compartment 1)
   Genes: PTDSS1;RCJMB04_2p18

149. mnxr169669
   (9Z)-octadecenoate + L-serine <=> N-(9Z-octadecenoyl)-L-serine + H2O  (generic compartment 1)
   Genes: PM20D1;RCJMB04_8d17

150. mnxr194204
   (5Z,8Z,11Z,14Z)-eicosatetraenoate + L-serine <=> N-(5Z,8Z,11Z,14Z-eicosatetraenoyl)-L-serine + H2O  (generic compartment 1)
   Genes: PM20D1;RCJMB04_8d17

151. mnxr166840
   a 1,2-diacyl-sn-glycero-3-phospho-(1D-myo-inositol) + CoA <=> an acyl-CoA + a 1-acyl-sn-glycero-3-phospho-(1D-myo-inositol)  (generic compartment 1)
   Genes: LCLAT1;AGPAT8;LYCAT;RCJMB04_5b22

152. mnxr166841
   1,2-diacyl-sn-glycero-3-phospho-(1'-sn-glycerol) + CoA <=> an acyl-CoA + 1-acyl-sn-glycero-3-phospho-(1'-sn-glycerol)  (generic compartment 1)
   Genes: LCLAT1;AGPAT8;LYCAT;RCJMB04_5b22